One subsystem of 1261061.4 (emmamglass/Gardnerella_Pangenome), a genome-scale metabolic model of Gardnerella pickettii JCP7719: 4 reactions and 1 gene.
The model file names no subsystems; reactions are grouped by the subsystem or pathway that their identifiers have in BiGG, VMH, KEGG or MetaCyc, so a group may be only a fragment of its pathway.
Gene identifiers with a prefix, such as gvg:HMPREF0421_20796, appear to be sequence matches in KEGG and can belong to other species.

1. 1D-myo-Inositol 4-phosphate phosphohydrolase, EC 3.1.3.25
   Inositol 4-phosphate + H2O → Phosphate + L-Inositol  (cytosol)
   Genes: gvg:HMPREF0421_20796

2. CDPdiacylglycerol:myo-inositol 3-phosphatidyltransferase, EC 2.7.8.11
   L-Inositol + CDP-diacylglycerol ⇌ 1-Phosphatidyl-myo-inositol + CMP + H+  (cytosol)

3. 1-Phosphatidyl-D-myo-inositol inositolphosphohydrolase, EC 3.1.4.3, 4.6.1.13
   H2O + 1-Phosphatidyl-myo-inositol ⇌ H+ + Inositol 1-phosphate + 1,2-Diacyl-sn-glycerol  (cytosol)

4. 1D-myo-Inositol 1-phosphate phosphohydrolase, EC 3.1.3.25
   Inositol 1-phosphate + H2O → L-Inositol + Phosphate  (cytosol)
   Genes: gvg:HMPREF0421_20796

Subsystem: Inositol phosphate metabolism